1249656.3 (emmamglass/Bacterial_Pathogens_GENRE_Database): Drug metabolism - cytochrome P450
Organism: Ehrlichia chaffeensis str. Wakulla
4 reactions and 2 genes.
The model file names no subsystems; reactions are grouped by the subsystem or pathway that their identifiers have in BiGG, VMH, KEGG or MetaCyc, so a group may be only a fragment of its pathway.
Gene identifiers with a prefix, such as myt:MYE_00095, appear to be sequence matches in KEGG and can belong to other species.

1. 2-phenyl-1,3-propanediol monocarbamate:NAD+ oxidoreductase, EC 1.1.1.1
   2-Phenyl-1,3-propanediol monocarbamate + NAD <-> 3-Carbamoyl-2-phenylpropionaldehyde + NADH + H+  (cytosol)
   Genes: myt:MYE_00095

2. 4-hydroxy-5-phenyltetrahydro-1,3-oxazin-2-one:NAD+ oxidoreductase, EC 1.1.1.1
   4-Hydroxy-5-phenyltetrahydro-1,3-oxazin-2-one + NAD -> 5-Phenyl-1,3-oxazinane-2,4-dione + NADH + H+  (cytosol)
   Genes: myt:MYE_00095

3. alcophosphamide:NAD+ oxidoreductase, EC 1.1.1.1
   Aldophosphamide + NADH + H+ <-> Alcophosphamide + NAD  (cytosol)
   Genes: myt:MYE_00095

4. 4-Glutathionyl Cyclophosphamide Hydrolase, EC 2.5.1.18
   GSH + Aldophosphamide <-> 4-Glutathionyl cyclophosphamide + H2O  (cytosol)
   Genes: ech:ECH_0847

Genes: myt:MYE_00095, ech:ECH_0847